# Sulfur cycle - Staphylococcus aureus RF122
KEGG pathway sab01320
Organism: Staphylococcus aureus RF122 (Prokaryotes > Bacteria > Bacilli > Staphylococcus)
The steps and any description are KEGG's general ones. This genome's genes are matched to them by orthology.
Class: Pathway map

[Reactions]
  Sulfite => Hydrogen sulfide. Hydrogen sulfide + 3 NADP+ + 3 H2O <=> Sulfite + 3 NADPH + 3 H+ (R00858, EC 1.8.1.2). Catalysed by sulfite reductase (NADPH) flavoprotein alpha-component: cysJ (SAB2494c).
  Hydrogen sulfide => L-Cysteine. O-Acetyl-L-serine + Hydrogen sulfide <=> L-Cysteine + Acetate (R00897, EC 2.5.1.47). Catalysed by cysteine synthase: SAB0462.

[Other genes on the map]
  SAB0656c: probable membrane protein [K16937; EC 1.8.5.2]

[Modules complete in this genome]
  Cysteine biosynthesis, serine => cysteine (M00021)
